One subsystem of BackhedF 2015 SID1 4M bin 20 (danielan49378-dotcom/spatial-dfba-microbiome), a genome-scale metabolic model of an organism or community that the file does not name: 16 reactions and 20 genes.
The model file names no subsystems; reactions are grouped by the subsystem or pathway that their identifiers have in BiGG, VMH, KEGG or MetaCyc, so a group may be only a fragment of its pathway.

- D-Erythrose 4-phosphate + H2O + Phosphoenolpyruvate => 2-Dehydro-3-deoxy-D-arabino-heptonate 7-phosphate + phosphate in the cytosol. 3-deoxy-D-arabino-heptulosonate 7-phosphate synthetase (EC 2.5.1.54), encoded by BackhedF_2015__SID1_4M__bin.20.fa.RAST.CDS.1673 or BackhedF_2015__SID1_4M__bin.20.fa.RAST.CDS.1672.
- 2-Dehydro-3-deoxy-D-arabino-heptonate 7-phosphate => 3-Dehydroquinate + phosphate in the cytosol. 3-dehydroquinate synthase (EC 4.2.3.4), encoded by BackhedF_2015__SID1_4M__bin.20.fa.RAST.CDS.589.
- 3-Dehydroquinate => 3-Dehydroshikimate + H2O in the cytosol. 3-dehydroquinate dehydratase, irreversible (EC 4.2.1.10), encoded by BackhedF_2015__SID1_4M__bin.20.fa.RAST.CDS.590.
- 3-Dehydroshikimate + H+ + NADPH <=> NADP+ + Shikimate in the cytosol. Shikimate dehydrogenase (EC 1.1.1.25, 1.1.1.282), encoded by BackhedF_2015__SID1_4M__bin.20.fa.RAST.CDS.658.
- ATP-energy + Shikimate => ADP + H+ + Shikimate 5-phosphate in the cytosol. Shikimate kinase (EC 2.7.1.71), encoded by BackhedF_2015__SID1_4M__bin.20.fa.RAST.CDS.589.
- Phosphoenolpyruvate + Shikimate 5-phosphate <=> 5-O-(1-Carboxyvinyl)-3-phosphoshikimate + phosphate in the cytosol. 3-phosphoshikimate 1-carboxyvinyltransferase (EC 2.5.1.19), encoded by BackhedF_2015__SID1_4M__bin.20.fa.RAST.CDS.736.
- 5-O-(1-Carboxyvinyl)-3-phosphoshikimate => Chorismate + phosphate in the cytosol. Chorismate synthase (EC 4.2.3.5), encoded by BackhedF_2015__SID1_4M__bin.20.fa.RAST.CDS.588.
- Chorismate + L-glutamine => Anthranilate + L-glutamate + H+ + Pyruvate in the cytosol. Anthranilate synthase (EC 4.1.3.27), encoded by BackhedF_2015__SID1_4M__bin.20.fa.RAST.CDS.674 and BackhedF_2015__SID1_4M__bin.20.fa.RAST.CDS.1433.
- Anthranilate + 5-Phospho-alpha-D-ribose 1-diphosphate => Diphosphate + N-(5-Phospho-D-ribosyl)anthranilate in the cytosol. Anthranilate phosphoribosyltransferase (EC 2.4.2.18), encoded by BackhedF_2015__SID1_4M__bin.20.fa.RAST.CDS.1458.
- 2-Oxoglutarate + L-phenylalanine <=> L-glutamate + Keto-phenylpyruvate in the cytosol. Phenylalanine Transaminase (EC 2.6.1.1, 2.6.1.5, 2.6.1.57), encoded by BackhedF_2015__SID1_4M__bin.20.fa.RAST.CDS.269 or BackhedF_2015__SID1_4M__bin.20.fa.RAST.CDS.111.
- 2-Oxoglutarate + L-tyrosine <=> 3-(4-hydroxyphenyl)pyruvate + L-glutamate in the cytosol. Tyrosine Transaminase (EC 2.6.1.1, 2.6.1.5, 2.6.1.57), encoded by (BackhedF_2015__SID1_4M__bin.20.fa.RAST.CDS.1822 or BackhedF_2015__SID1_4M__bin.20.fa.RAST.CDS.1543 or BackhedF_2015__SID1_4M__bin.20.fa.RAST.CDS.1104 or BackhedF_2015__SID1_4M__bin.20.fa.RAST.CDS.269 or BackhedF_2015__SID1_4M__bin.20.fa.RAST.CDS.1110) or BackhedF_2015__SID1_4M__bin.20.fa.RAST.CDS.269 or BackhedF_2015__SID1_4M__bin.20.fa.RAST.CDS.269 or BackhedF_2015__SID1_4M__bin.20.fa.RAST.CDS.111.
- Chorismate => Prephenate in the cytosol. Chorismate mutase (EC 5.4.99.5), encoded by BackhedF_2015__SID1_4M__bin.20.fa.RAST.CDS.415.
- H+ + Prephenate => CO2 + H2O + Keto-phenylpyruvate in the cytosol. Prephenate dehydratase (EC 4.2.1.51, 4.2.1.91), encoded by BackhedF_2015__SID1_4M__bin.20.fa.RAST.CDS.1291.
- 1-(2-Carboxyphenylamino)-1-deoxy-D-ribulose 5-phosphate + H+ => C-(3-Indolyl)-glycerol 3-phosphate + CO2 + H2O in the cytosol. Indole-3-glycerol-phosphate synthase (EC 4.1.1.48), no gene assigned.
- C-(3-Indolyl)-glycerol 3-phosphate + L-serine => Glyceraldehyde 3-phosphate + H2O + L-tryptophan in the cytosol. Tryptophan synthase (indoleglycerol phosphate) (EC 4.2.1.20), encoded by BackhedF_2015__SID1_4M__bin.20.fa.RAST.CDS.317 and BackhedF_2015__SID1_4M__bin.20.fa.RAST.CDS.316.
- Indole + L-serine => H2O + L-tryptophan in the cytosol. Tryptophan synthase (indole) (EC 4.2.1.122, 4.2.1.20), encoded by BackhedF_2015__SID1_4M__bin.20.fa.RAST.CDS.316 and BackhedF_2015__SID1_4M__bin.20.fa.RAST.CDS.317.

Genes: BackhedF_2015__SID1_4M__bin.20.fa.RAST.CDS.1291, BackhedF_2015__SID1_4M__bin.20.fa.RAST.CDS.1458, BackhedF_2015__SID1_4M__bin.20.fa.RAST.CDS.674, BackhedF_2015__SID1_4M__bin.20.fa.RAST.CDS.1433, BackhedF_2015__SID1_4M__bin.20.fa.RAST.CDS.588, BackhedF_2015__SID1_4M__bin.20.fa.RAST.CDS.1673, BackhedF_2015__SID1_4M__bin.20.fa.RAST.CDS.1672, BackhedF_2015__SID1_4M__bin.20.fa.RAST.CDS.589, BackhedF_2015__SID1_4M__bin.20.fa.RAST.CDS.590, BackhedF_2015__SID1_4M__bin.20.fa.RAST.CDS.736, BackhedF_2015__SID1_4M__bin.20.fa.RAST.CDS.658, BackhedF_2015__SID1_4M__bin.20.fa.RAST.CDS.317, BackhedF_2015__SID1_4M__bin.20.fa.RAST.CDS.316, BackhedF_2015__SID1_4M__bin.20.fa.RAST.CDS.415, BackhedF_2015__SID1_4M__bin.20.fa.RAST.CDS.269, BackhedF_2015__SID1_4M__bin.20.fa.RAST.CDS.111, BackhedF_2015__SID1_4M__bin.20.fa.RAST.CDS.1822, BackhedF_2015__SID1_4M__bin.20.fa.RAST.CDS.1543, BackhedF_2015__SID1_4M__bin.20.fa.RAST.CDS.1104, BackhedF_2015__SID1_4M__bin.20.fa.RAST.CDS.1110

Subsystem: Tyrosine, Tryptophan, and Phenylalanine Metabolism